Pathway: O-Antigen repeat unit biosynthesis - Klebsiella michiganensis RC10
KEGG pathway kmi00542
Organism: Klebsiella michiganensis RC10 (Prokaryotes > Bacteria > Enterobacteria > Klebsiella)
The steps and any description are KEGG's general ones. This genome's genes are matched to them by orthology.
Class: Metabolism > Glycan biosynthesis and metabolism

[Genes]
- VW41_17965: UDP-phosphate N-acetylglucosaminyl 1-phosphate transferase [K02851; EC 2.7.8.33, 2.7.8.35]
